lane122s000601_bin.7.o (franciscozorrilla/soil_auxo): Folate biosynthesis
Organism: an organism or community that the file does not name
3 reactions and 2 genes.
The model file names no subsystems; reactions are grouped by the subsystem or pathway that their identifiers have in BiGG, VMH, KEGG or MetaCyc, so a group may be only a fragment of its pathway.

1. Dihydroneopterin aldolase (DHNPA_1)
   Dihydroneopterin -> 2 Amino 4 hydroxy 6 hydroxymethyl 7 8 dihydropteridine + Glycolaldehyde  (cytosol)
   Genes: k141_354578_flag_1_multi_1_0000_len_1755_1
   MetaNetX MNXR138235

2. Dihydropteroate synthase (DHPS)
   2 Amino 4 hydroxy 6 hydroxymethyl 7 8 dihydropteridine + 4-Aminobenzoate -> Dihydropteroate + H2O  (cytosol)
   Genes: k141_354578_flag_1_multi_1_0000_len_1755_2
   MetaNetX MNXR142732

3. PABB, EC 2.6.1.85
   Chorismate + Ammonium -> 4-amino-4-deoxychorismate + H2O  (cytosol)
   KEGG R05552; MetaNetX MNXR102311

Genes: k141_354578_flag_1_multi_1_0000_len_1755_1, k141_354578_flag_1_multi_1_0000_len_1755_2